One subsystem of iPfu, Genome-scale metabolic model of Pyrococcus furiosus Strain DSM 3638 (zhanglab/GEM-iPfu), a genome-scale metabolic model of an organism or community that the file does not name: 10 reactions and 15 genes.

1. Homoisocitrate dehydrogenase (HDH), EC 1.1.1.286
   NAD + Homoisocitrate <=> NADH + CO2 + Proton (H+) + 2-Oxoadipate  (cytosol)
   Genes: PF0940
   Evidence: PMID 15845397, 17767731
   Note: "the ortholog gene in P. horikoshii (PH1722) encodes a bifunctional isocitrate-homoisocitrate dehydrogenase (ec 1.1.1.286), supported by pmid:15845397, which have 0.37 similarity for PF0940. But PF0940 is annotated by KO as the mono function of ec 1.1.1.85. Here added the reaction of ec 1.1.1.286."

2. LysW-gamma-L-alpha-aminoadipate 6-semialdehyde:NADP+ 6-oxidoreductase (LysY), EC 1.2.1.-
   NADPH + Proton (H+) + LysW-gamma-L-alpha-aminoadipyl 6-phosphate <=> NADP + Phosphate + LysW-gamma-L-alpha-aminoadipate 6-semialdehyde  (cytosol)
   Genes: PF1683
   Evidence: PMID 27566549

3. LysW-gamma-L-lysine:2-oxoglutarate 6-aminotransferase (LysJ), EC 2.6.1.-
   L-Glutamic acid (Glu-L) + LysW-gamma-L-alpha-aminoadipate 6-semialdehyde <=> 2-Oxoglutarate (Akg) + LysW-gamma-L-lysine  (cytosol)
   Genes: PF1685
   Evidence: PMID 27566549

4. Homocitrate synthase (LysS), EC 2.3.3.14
   H2O + Acetyl-CoA (AcCoA) + 2-Oxoglutarate (Akg) <=> Coenzyme A (CoA) + (R)-2-Hydroxybutane-1,2,4-tricarboxylate  (cytosol)
   Genes: PF0941 or PF0937 or PF1678
   Evidence: PMID 17767731
   Note: "share the enzyme in both Lysine and Leucine biosynthesis."

5. Homoisocitrate hydrolyase (LysT), EC 4.2.1.-
   (R)-2-Hydroxybutane-1,2,4-tricarboxylate <=> H2O + cis-Homoaconitate  (cytosol)
   Genes: (PF1680 and PF1679) or (PF0939 and PF0938)
   Evidence: PMID 17767731
   Note: "first step of two-step reaction (see R09720, R03444+R04371); share the enzyme in both Lysine and Leucine biosynthesis."

6. Homoisocitrate hydrolyase (LysU), EC 4.2.1.36
   Homoisocitrate <=> H2O + cis-Homoaconitate  (cytosol)
   Genes: (PF1680 and PF1679) or (PF0939 and PF0938)
   Evidence: PMID 17767731
   Note: "second step of two-step reaction (see R09720, R03444+R04371); share the enzyme in both Lysine and Leucine biosynthesis."

7. L-2-aminoadipate:2-oxoglutarate aminotransferase, EC 2.6.1.39
   2-Oxoglutarate (Akg) + L-2-Aminoadipate <=> L-Glutamic acid (Glu-L) + 2-Oxoadipate  (cytosol)
   Genes: PF0121
   Note: "This gene is the same as BcAT and AroAT I that supported by literature. But this reaction is required for the Lysine biosynthesis."

8. LysW-gamma-L-lysine carboxypeptidase (LysK)
   H2O + LysW-gamma-L-lysine <=> L-Lysine (lys-L) + alpha-Aminoadipate carrier protein LysW  (cytosol)
   Genes: PF1686
   Evidence: PMID 27566549

9. LysW:L-2-aminoadipate ligase (LysX), EC 6.3.2.43
   ATP + L-2-Aminoadipate + alpha-Aminoadipate carrier protein LysW <=> ADP + Phosphate + LysW-gamma-L-alpha-aminoadipate  (cytosol)
   Genes: PF1682 or PF0209
   Evidence: PMID 27566549
   Note: "PF0209 and PF1682 are homologs, with high similarity 65.81%."

10. ATP:LysW-gamma-L-alpha-aminoadipate 6-phosphotransferase (LysZ), EC 2.7.2.-
   ATP + LysW-gamma-L-alpha-aminoadipate <=> ADP + LysW-gamma-L-alpha-aminoadipyl 6-phosphate  (cytosol)
   Genes: PF1684
   Evidence: PMID 27566549

Subsystem: "Lysine biosynthesis"